1206734.4 (emmamglass/ProbioticsAndWomensHealth): Lysine biosynthesis
Organism: Nocardia paucivorans NBRC 100373
12 reactions and 35 genes.
The model file names no subsystems; reactions are grouped by the subsystem or pathway that their identifiers have in BiGG, VMH, KEGG or MetaCyc, so a group may be only a fragment of its pathway.
The model names genes by KEGG entries, such as ncy:NOCYR_4487. These are probably homologs, not this organism's own genes.

reaction | equation | compartment | EC | gene rule | PMID
rxn01973_c: N-Succinyl-LL-2,6-diaminoheptanedioate amidohydrolase | N-Succinyl-L-2,6-diaminopimelate + H2O <=> LL-2,6-Diaminopimelate + Succinate | cytosol | 3.5.1.18 | ncy:NOCYR_4487 or psim:KR76_02325 or acia:SE86_04935 or hdf:AArcSl_0423 | -
rxn27789_c: DAPE | LL-2,6-Diaminopimelate <=> meso-2,6-Diaminopimelate | cytosol | 5.1.1.7 | ncy:NOCYR_3708 | -
rxn27788_c: DAP-decarboxylase | meso-2,6-Diaminopimelate + H+ => CO2 + L-Lysine | cytosol | 4.1.1.20 | ncy:NOCYR_1119 or nah:F5544_21070 or alo:CRK58265 or ncy:NOCYR_4657 or caer:CSV91_01285 or odi:ODI_R2449 | -
rxn00510_c: N6-(L-1,3-Dicarboxypropyl)-L-Lysine:Nad+ Oxidoreductase (L-Lysine-Forming) | Saccharopine + H2O + NAD <=> NADH + 2-Oxoglutarate + L-Lysine + H+ | cytosol | 1.5.1.7 | bfm:BP422_17855 or msm:MSMEG_4632 | -
rxn17384_c: 2-Aminoadipic Aminotransferase | L-2-Aminoadipate + 2-Oxoglutarate <=> 2-Oxoadipate + L-Glutamate | cytosol | 2.6.1.39 | nfa:NFA_9700 or sti:Sthe_2225 or kbs:EPA93_25850 or dgi:Desgi_0526 or dml:Dmul_28110 or ctm:Cabther_A1999 or svu:B1H20_11465 or mas:Mahau_2250 | -
rxn03087_c: N-Succinyl-L-2,6-Diaminoheptanedioate:2-Oxoglutarate Amino-Transferase | 2-Oxoglutarate + N-Succinyl-L-2,6-diaminopimelate <=> N-Succinyl-L-2-amino-6-oxopimelate + L-Glutamate | cytosol | 2.6.1.17 | crd:CRES_0728 or nfa:NFA_6260 or nfr:ERS450000_02168 | -
rxn03031_c: Succinyl-Coa:2,3,4,5-Tetrahydropyridine-2,6-Dicarboxylate N-Succinyltransferase | H2O + Succinyl-CoA + tetrahydrodipicolinate <=> N-Succinyl-L-2-amino-6-oxopimelate + CoA | cytosol | 2.3.1.117 | nfa:NFA_47420 or slau:SLA_1436 | -
rxn02011_c: Udp-N-Acetylmuramoyl-L-Alanyl-D-Glutamate:(L)-Meso-2,6-Diaminoheptanedioate Gamma-Ligase (Adp-Forming) | ATP + meso-2,6-Diaminopimelate + UDP-N-acetylmuramoyl-L-alanyl-D-glutamate => UDP-N-acetylmuramoyl-L-alanyl-D-gamma-glutamyl-meso-2-6-diaminopimelate + ADP + Phosphate + H+ | cytosol | 6.3.2.13 | ncy:NOCYR_1869 or smur:BWP33_05770 | -
rxn13914_c: UDP-N-acetylmuramoyl-L-alanyl-D-glutamyl-meso-2,6-diaminopimeloyl-D-alanyl-D-alanine synthetase | ATP + Ala-Ala + UDP-N-acetylmuramoyl-L-alanyl-D-gamma-glutamyl-meso-2-6-diaminopimelate <=> ADP + Phosphate + H+ + UDP-N-acetylmuramoyl-L-alanyl-D-glutamyl-6-carboxy-L-lysyl-D-alanyl- D-alanine | cytosol | 6.3.2.10, 6.3.2.15 | nfr:ERS450000_02351 or hmo:HM1_1592 or slac:SKTS_14590 or halk:CUU95_12670 | -
rxn27816_c: (S)-2,3,4,5-tetrahydropyridine-2,6-dicarboxylate:NAD(P)+ oxidoreductase | tetrahydrodipicolinate + NAD <=> Dihydrodipicolinate + NADH + H+ | cytosol | 1.3.1.26 | ncy:NOCYR_3750 | -
rxn27815_c: (S)-2,3,4,5-tetrahydropyridine-2,6-dicarboxylate:NAD(P)+ oxidoreductase | NADP + tetrahydrodipicolinate <=> NADPH + H+ + Dihydrodipicolinate | cytosol | 1.3.1.26 | ncy:NOCYR_3750 | -
rxn03030_c: Acetyl-CoA:L-2,3,4,5-tetrahydrodipicolinate N2-acetyltransferase | H2O + Acetyl-CoA + tetrahydrodipicolinate <=> L-2-Acetamido-6-oxopimelate + CoA | cytosol | 2.3.1.89 | fsy:FsymDg_1057 or lagl:BEN83_01425 | -